One subsystem of AGORA 1.03 Eubacterium ventriosum ATCC 27560, a genome-scale metabolic model of Eubacterium ventriosum ATCC 27560: 6 reactions and 5 genes.

1. N-acetylglutamate synthase, EC 2.3.1.1
   Acetyl-CoA + L-glutamate(1-) -> N-acetyl-L-glutamate(2-) + CoA + H+  (cytosol)
   Genes: 411463.4.peg.653

2. N-acetyl-g-glutamyl-phosphate reductase, EC 1.2.1.38
   2-acetamido-5-oxopentanoate + NADP+ + phosphate <-> N-acetyl-L-gamma-glutamyl phosphate(3-) + H+ + NADPH  (cytosol)
   Genes: 411463.4.peg.652

3. Arginase, EC 3.5.3.1
   L-argininium(1+) + H2O -> Ornithine + Urea  (cytosol)
   Genes: 411463.4.peg.815

4. ornithine carbamoyltransferase, EC 2.1.3.3
   Carbamoyl phosphate + Ornithine <-> L-citrulline + H+ + phosphate  (cytosol)
   Genes: 411463.4.peg.1702

5. Ornithine Decarboxylase, EC 4.1.1.17
   H+ + Ornithine -> CO2 + Putrescine  (cytosol)
   Genes: 411463.4.peg.1456

6. L-Glutamate 5-Semialdehyde Dehydratase (Spontaneous)
   L-Glutamate 5-semialdehyde -> 1-Pyrroline-5-carboxylate + H2O + H+  (cytosol)

Genes: 411463.4.peg.653, 411463.4.peg.652, 411463.4.peg.815, 411463.4.peg.1702, 411463.4.peg.1456

Subsystem: Urea cycle